One subsystem of 213810.4 (emmamglass/ProbioticsAndWomensHealth), a genome-scale metabolic model of Ruminococcus champanellensis 18P13 = JCM 17042: 7 reactions and 11 genes.
The model file names no subsystems; reactions are grouped by the subsystem or pathway that their identifiers have in BiGG, VMH, KEGG or MetaCyc, so a group may be only a fragment of its pathway.
Gene identifiers with a prefix, such as sge:DWG14_08024, appear to be sequence matches in KEGG and can belong to other species.

1. Acyl-Coa:1,2-Diacyl-Sn-Glycerol O-Acyltransferase, EC 2.3.1.20
   Triglyceride + CoA ⇌ 1,2-Diacyl-sn-glycerol + Acyl-CoA  (cytosol)
   Genes: sge:DWG14_08024

2. ATP:1,2-diacylglycerol 3-phosphotransferase, EC 2.7.1.107
   ATP + 1,2-Diacyl-sn-glycerol ⇌ 1,2-diacyl-sn-glycerol 3-phosphate + ADP + H+  (cytosol)
   Genes: csci:HDCHBGLK_00663

3. UDPglucose:1,2-diacylglycerol 3-D-glucosyltransferase, EC 2.4.1.157, 2.4.1.336
   UDP-glucose + 1,2-Diacyl-sn-glycerol ⇌ Glcbeta1->3acyl2Gro + UDP  (cytosol)
   Genes: pcat:Pcatena_07100 or bcor:BCOR_1082

4. Phosphatidylglycerol:Membrane-Derived-Oligosaccharide-D-Glucose Glycerophosphotransferase, EC 2.7.8.20
   Diglucosyl-diacylglycerol + Phosphatidylglycerol ⇌ Glycerophosphoglycoglycerolipid + 1,2-Diacyl-sn-glycerol  (cytosol)
   Genes: orn:DV701_17895 or ccl:Clocl_1081

5. Digalactosyl-diacylglycerol galactohydrolase, EC 3.2.1.22
   2,3-Di-O-acyl-1-O-(6-O-alpha-D-galactosyl-beta-D-galactosyl)-D- glycerol + H2O ⇌ MGDG + alpha-D-Galactose  (cytosol)
   Genes: rch:RUM_03230 or vhl:BME96_15605 or rch:RUM_10930

6. Sn-Glycerol-3-Phosphate Phosphohydrolase, EC 3.1.3.21
   Glycerol-3-phosphate + H2O → Glycerol + Phosphate  (cytosol)
   Genes: vpn:A21D_00453

7. propane-1,3-diol:NAD+ 1-oxidoreductase, EC 1.1.1.202
   1,3-Propanediol + NAD ⇌ 3-Hydroxypropanal + NADH + H+  (cytosol)
   Genes: bce:BC2176

Subsystem: Glycerolipid metabolism